D-Glutamine and D-glutamate metabolism in Lacticaseibacillus casei DSM 20011 = JCM 1134 = ATCC 393
Subsystem of Lactobacillus casei subsp. casei ATCC 393 (Tjmoutinho/Lactobacillus), a genome-scale metabolic model of Lacticaseibacillus casei DSM 20011 = JCM 1134 = ATCC 393. It holds 3 reactions and 3 genes.
The model file names no subsystems; reactions are grouped by the subsystem or pathway that their identifiers have in BiGG, VMH, KEGG or MetaCyc, so a group may be only a fragment of its pathway.

reaction | equation | compartment | EC | gene rule | PMID
rxn00193_c: glutamate racemase | L-Glutamate <=> D-Glutamate | cytosol | 5.1.1.3 | 219334_._4_._peg_._611 or 219334_._4_._peg_._42 | -
rxn02008_c: UDP-N-acetylmuramoyl-L-alanine:D-glutamate ligase(ADP-forming) | ATP + D-Glutamate + UDP-N-acetylmuramoyl-L-alanine => ADP + Phosphate + H+ + UDP-N-acetylmuramoyl-L-alanyl-D-glutamate | cytosol | 6.3.2.9 | 219334_._4_._peg_._1171 | -
rxn02286_c: UDP-N-acetylmuramate:L-alanine ligase (ADP-forming) | ATP + L-Alanine + UDP-MurNAc => ADP + Phosphate + H+ + UDP-N-acetylmuramoyl-L-alanine | cytosol | 6.3.2.8 | - | -